bile acid 7beta-dehydroxylation in an organism or community that the file does not name
Subsystem of ecoli (jotech/gapseq), a genome-scale metabolic model of an organism or community that the file does not name. It holds 5 reactions and 2 genes.

- H2O + Deoxycholoyl-CoA -> 2 H+ + CoA + Deoxycholate in the cytosol. deoxycholoyl-CoA hydrolase (EC 2.8.3.25), encoded by NP_414580.1.
- H+ + Cholate + 12alpha-hydroxy-3-oxochol-4,6-dien-24-oyl-CoA -> Choloyl-CoA + 12alpha-Hydroxy-3-oxochola-4,6-dienoate in the cytosol. bile acid CoA-transferase (EC 2.8.3.25), encoded by NP_414580.1.
- H+ + NADH + 12alpha-Hydroxy-3-oxochola-4,6-dienoate -> NAD + 12-alpha-hydroxy-3 oxochol-4-enoate in the cytosol. 3-dehydro-bile acid Δ4,6-reductase (EC 1.3.1.116), encoded by NP_417552.1.
- H+ + Chenodiol + 3-oxo-delta4,6-7-deoxy-chenodeoxycholoyl-CoA -> Chenodeoxycholoyl-CoA + 3-oxochol-4,6-dienoate-c0 in the cytosol. bile acid CoA-transferase (EC 2.8.3.25), encoded by NP_414580.1.
- H+ + NADH + 3-oxochol-4,6-dienoate-c0 -> NAD + 3-oxochol-4-en-24-oate-c0 in the cytosol. 3-dehydro-bile acid Δ4,6-reductase (EC 1.3.1.116), encoded by NP_417552.1.

Genes: NP_414580.1, NP_417552.1